One subsystem of Lactobacillus rhamnosus strain BPL15 (Tjmoutinho/Lactobacillus), a genome-scale metabolic model of Lacticaseibacillus rhamnosus: 3 reactions and 2 genes.
The model file names no subsystems; reactions are grouped by the subsystem or pathway that their identifiers have in BiGG, VMH, KEGG or MetaCyc, so a group may be only a fragment of its pathway.

1. 4-hydroxy-5-phenyltetrahydro-1,3-oxazin-2-one:NAD+ oxidoreductase, EC 1.1.1.1
   NAD + 4-Hydroxy-5-phenyltetrahydro-1,3-oxazin-2-one ⇌ NADH + H+ + 5-Phenyl-1,3-oxazinane-2,4-dione  (cytosol)
   Genes: 47715__SBML_DOTwSBML_DOT__peg_._1072 or 47715__SBML_DOTwSBML_DOT__peg_._69

2. alcophosphamide:NAD+ oxidoreductase, EC 1.1.1.1
   NADH + H+ + Aldophosphamide ⇌ NAD + Alcophosphamide  (cytosol)
   Genes: 47715__SBML_DOTwSBML_DOT__peg_._1072 or 47715__SBML_DOTwSBML_DOT__peg_._69

3. 2-phenyl-1,3-propanediol monocarbamate:NAD+ oxidoreductase, EC 1.1.1.1
   NAD + 2-Phenyl-1,3-propanediol monocarbamate ⇌ NADH + H+ + 3-Carbamoyl-2-phenylpropionaldehyde  (cytosol)
   Genes: 47715__SBML_DOTwSBML_DOT__peg_._1072 or 47715__SBML_DOTwSBML_DOT__peg_._69

Genes: 47715__SBML_DOTwSBML_DOT__peg_._1072, 47715__SBML_DOTwSBML_DOT__peg_._69

Subsystem: Drug metabolism - cytochrome P450